Glycosylphosphatidylinositol(GPI)-anchor biosynthesis in Bacteriovorax marinus (strain ATCC BAA-682 / DSM 15412 / SJ)
Subsystem of Path2Models BMID000000140756, a genome-scale metabolic model of Bacteriovorax marinus (strain ATCC BAA-682 / DSM 15412 / SJ). It holds 1 reaction and 1 gene.
The model assigns no subsystems; reactions are grouped by the KEGG pathway of their KEGG reaction, so a group may be only a fragment of its pathway. Arrows are two-way because the pipeline did not curate directions.

1. R05922_c (MNXR36238_i), EC 2.4.1.-
   Dolichyl phosphate D-mannose + MNXM9301 ⇌ MNXM7903 + Dolichyl phosphate  (intracellular)
   Genes: BMS_0387